Pathway: Carbon metabolism - Hydrogenophaga sp. ANAO-22
KEGG pathway hyda01200
Organism: Hydrogenophaga sp. ANAO-22 (Prokaryotes > Bacteria > Betaproteobacteria > Hydrogenophaga)
The steps and any description are KEGG's general ones. This genome's genes are matched to them by orthology.
Class: Pathway map

Carbon metabolism is the most basic aspect of life. This map presents an overall view of central carbon metabolism, where the number of carbons is shown for each compound denoted by a circle, excluding a cofactor (CoA, CoM, THF, or THMPT) that is replaced by an asterisk. The map contains carbon utilization pathways of glycolysis (map00010), pentose phosphate pathway (map00030), and citrate cycle (map00020), and six known carbon fixation pathways (map00710 and map00720) as well as some pathways of methane metabolism (map00680). The six carbon fixation pathways are: (1) reductive pentose phosphate cycle (Calvin cycle) in plants and cyanobacteria that perform oxygenic photosynthesis, (2) reductive citrate cycle in photosynthetic green sulfur bacteria and some chemolithoautotrophs, (3) 3-hydroxypropionate bi-cycle in photosynthetic green nonsulfur bacteria, two variants of 4-hydroxybutyrate pathways in Crenarchaeota called (4) hydroxypropionate-hydroxybutyrate cycle and (5) dicarboxylate-hydroxybutyrate cycle, and (6) reductive acetyl-CoA pathway in methanogenic bacteria.

Citrate cycle (TCA cycle, Krebs cycle) (module M00009, complete in this genome)
1. Acetyl-CoA + Oxaloacetate <=> Citrate. Citrate + CoA <=> Acetyl-CoA + H2O + Oxaloacetate (R00351, EC 2.3.3.1). Catalysed by citrate synthase: ABSY19_07975, ABSY19_20950, ABSY19_22210, ABSY19_23415.
2. Citrate => Isocitrate. Citrate <=> cis-Aconitate + H2O (R01325, EC 4.2.1.3). Catalysed by aconitate hydratase 2 / 2-methylisocitrate dehydratase: acnB (ABSY19_22255); aconitate hydratase A / 2-methylisocitrate dehydratase: acnA (ABSY19_22290). Then: Isocitrate <=> cis-Aconitate + H2O (R01900, EC 4.2.1.3). Catalysed by aconitate hydratase 2 / 2-methylisocitrate dehydratase: acnB; aconitate hydratase A / 2-methylisocitrate dehydratase: acnA. Alternatively: Citrate <=> Isocitrate (R01324, EC 4.2.1.3). Catalysed by aconitate hydratase 2 / 2-methylisocitrate dehydratase: acnB; aconitate hydratase A / 2-methylisocitrate dehydratase: acnA.
3. Isocitrate => 2-Oxoglutarate. Isocitrate + NADP+ <=> Oxalosuccinate + NADPH + H+ (R01899, EC 1.1.1.42). Catalysed by isocitrate dehydrogenase: icd (ABSY19_27785). Then: Oxalosuccinate <=> 2-Oxoglutarate + CO2 (R00268, EC 1.1.1.42). Catalysed by isocitrate dehydrogenase: icd. Alternatively: Isocitrate + NADP+ <=> 2-Oxoglutarate + CO2 + NADPH + H+ (R00267, EC 1.1.1.42). Catalysed by isocitrate dehydrogenase: icd.
4. 2-Oxoglutarate + Enzyme N6-(lipoyl)lysine => [Dihydrolipoyllysine-residue succinyltransferase] S-succinyldihydrolipoyllysine. 2-Oxoglutarate + Thiamin diphosphate <=> 3-Carboxy-1-hydroxypropyl-ThPP + CO2 (R00621, EC 1.2.4.2). Catalysed by 2-oxoglutarate dehydrogenase E1 component: ABSY19_01520. Then: 3-Carboxy-1-hydroxypropyl-ThPP + Enzyme N6-(lipoyl)lysine <=> [Dihydrolipoyllysine-residue succinyltransferase] S-succinyldihydrolipoyllysine + Thiamin diphosphate (R03316, EC 1.2.4.2). Catalysed by 2-oxoglutarate dehydrogenase E1 component: ABSY19_01520. Alternatively: 2-Oxoglutarate + Enzyme N6-(lipoyl)lysine <=> [Dihydrolipoyllysine-residue succinyltransferase] S-succinyldihydrolipoyllysine + CO2 (R01700, EC 1.2.4.2). Catalysed by 2-oxoglutarate dehydrogenase E1 component: ABSY19_01520.
5. [Dihydrolipoyllysine-residue succinyltransferase] S-succinyldihydrolipoyllysine => Succinyl-CoA + Enzyme N6-(dihydrolipoyl)lysine. Succinyl-CoA + Enzyme N6-(dihydrolipoyl)lysine <=> CoA + [Dihydrolipoyllysine-residue succinyltransferase] S-succinyldihydrolipoyllysine (R02570, EC 2.3.1.61). Catalysed by 2-oxoglutarate dehydrogenase E2 component (dihydrolipoamide succinyltransferase): odhB (ABSY19_01515).
6. Enzyme N6-(dihydrolipoyl)lysine => Enzyme N6-(lipoyl)lysine. Enzyme N6-(dihydrolipoyl)lysine + NAD+ <=> Enzyme N6-(lipoyl)lysine + NADH + H+ (R07618, EC 1.8.1.4). Catalysed by dihydrolipoyl dehydrogenase: lpdA (ABSY19_01510), lpdA (ABSY19_01570).
7. Succinyl-CoA <=> Succinate. ATP + Succinate + CoA <=> ADP + Orthophosphate + Succinyl-CoA (R00405, EC 6.2.1.5). Catalysed by succinyl-CoA synthetase alpha subunit: sucD (ABSY19_15280); succinyl-CoA synthetase beta subunit: sucC (ABSY19_15275).
8. Succinate <=> Fumarate. Quinone + Succinate <=> Hydroquinone + Fumarate (R02164, EC 1.3.5.1). Catalysed by succinate dehydrogenase flavoprotein subunit: sdhA (ABSY19_22225); succinate dehydrogenase iron-sulfur subunit: ABSY19_05605, ABSY19_22220; succinate dehydrogenase cytochrome b subunit: sdhC (ABSY19_22235); succinate dehydrogenase membrane anchor subunit: sdhD (ABSY19_22230).
9. Fumarate <=> (S)-Malate. (S)-Malate <=> Fumarate + H2O (R01082, EC 4.2.1.2). Catalysed by fumarate hydratase, class I: ABSY19_26380; fumarate hydratase, class II: fumC (ABSY19_26385).
10. (S)-Malate <=> Oxaloacetate. (S)-Malate + NAD+ <=> Oxaloacetate + NADH + H+ (R00342, EC 1.1.1.37). Catalysed by malate dehydrogenase: ABSY19_22245.

Glycolysis, core module involving three-carbon compounds (module M00002, complete in this genome)
1. Glycerone phosphate <=> D-Glyceraldehyde 3-phosphate. D-Glyceraldehyde 3-phosphate <=> Glycerone phosphate (R01015, EC 5.3.1.1). Catalysed by triosephosphate isomerase (TIM): tpiA (ABSY19_23965).
2. D-Glyceraldehyde 3-phosphate <=> 3-Phospho-D-glyceroyl phosphate. D-Glyceraldehyde 3-phosphate + Orthophosphate + NAD+ <=> 3-Phospho-D-glyceroyl phosphate + NADH + H+ (R01061, EC 1.2.1.12). Catalysed by glyceraldehyde 3-phosphate dehydrogenase (phosphorylating): gap (ABSY19_15195).
3. 3-Phospho-D-glyceroyl phosphate <=> 3-Phospho-D-glycerate. ATP + 3-Phospho-D-glycerate <=> ADP + 3-Phospho-D-glyceroyl phosphate (R01512, EC 2.7.2.3). Catalysed by phosphoglycerate kinase: ABSY19_15650.
4. 3-Phospho-D-glycerate <=> 2-Phospho-D-glycerate. 2-Phospho-D-glycerate <=> 3-Phospho-D-glycerate (R01518, EC 5.4.2.11). Catalysed by 2,3-bisphosphoglycerate-dependent phosphoglycerate mutase: gpmA (ABSY19_08235); 2,3-bisphosphoglycerate-dependent phosphoglycerate mutase: ABSY19_10520.
5. 2-Phospho-D-glycerate <=> Phosphoenolpyruvate. 2-Phospho-D-glycerate <=> Phosphoenolpyruvate + H2O (R00658, EC 4.2.1.11). Catalysed by enolase 1/2/3: eno (ABSY19_04065).
6. Phosphoenolpyruvate => Pyruvate. ATP + Pyruvate <=> ADP + Phosphoenolpyruvate (R00200, EC 2.7.1.40). Catalysed by pyruvate kinase: pyk (ABSY19_16770).

Pentose phosphate pathway, non-oxidative phase, fructose-6P => ribose-5P (module M00007, complete in this genome)
1. D-Fructose 6-phosphate + D-Glyceraldehyde 3-phosphate <=> D-Erythrose 4-phosphate + D-Xylulose 5-phosphate (R01067, EC 2.2.1.1). Catalysed by transketolase: ABSY19_07840, ABSY19_07845, ABSY19_12780, ABSY19_12785, tkt (ABSY19_15190).
2. D-Erythrose 4-phosphate + D-Fructose 6-phosphate <=> Sedoheptulose 7-phosphate + D-Glyceraldehyde 3-phosphate. Sedoheptulose 7-phosphate + D-Glyceraldehyde 3-phosphate <=> D-Erythrose 4-phosphate + D-Fructose 6-phosphate (R08575, EC 2.2.1.2). Catalysed by transaldolase: tal (ABSY19_09115).
3. Sedoheptulose 7-phosphate + D-Glyceraldehyde 3-phosphate <=> D-Ribose 5-phosphate + D-Xylulose 5-phosphate (R01641, EC 2.2.1.1). Catalysed by transketolase: ABSY19_07840, ABSY19_07845, ABSY19_12780, ABSY19_12785, tkt.
4. D-Xylulose 5-phosphate <=> D-Ribulose 5-phosphate. D-Ribulose 5-phosphate <=> D-Xylulose 5-phosphate (R01529, EC 5.1.3.1). Catalysed by ribulose-phosphate 3-epimerase: rpe (ABSY19_11380).
5. D-Ribulose 5-phosphate <=> D-Ribose 5-phosphate. D-Ribose 5-phosphate <=> D-Ribulose 5-phosphate (R01056, EC 5.3.1.6). Catalysed by ribose 5-phosphate isomerase A: rpiA (ABSY19_26745).

Glyoxylate cycle (module M00012, complete in this genome)
1. Acetyl-CoA + Oxaloacetate <=> Citrate. Reaction R00351 (ABSY19_07975, ABSY19_20950, ABSY19_22210, ABSY19_23415), as in step 1 of module M00009.
2. Citrate => cis-Aconitate. Reaction R01325 (acnB, acnA), as in step 2 of module M00009.
3. cis-Aconitate => Isocitrate. Reaction R01900 (acnB, acnA), as in step 2 of module M00009.
4. Isocitrate => Glyoxylate. Isocitrate <=> Succinate + Glyoxylate (R00479, EC 4.1.3.1). Catalysed by isocitrate/methylisocitrate lyase: aceA (ABSY19_26615).
5. Acetyl-CoA + Glyoxylate <=> (S)-Malate. (S)-Malate + CoA <=> Acetyl-CoA + H2O + Glyoxylate (R00472, EC 2.3.3.9). Catalysed by malate synthase: ABSY19_11680.
6. (S)-Malate <=> Oxaloacetate. Reaction R00342 (ABSY19_22245), as in step 10 of module M00009.

Entner-Doudoroff pathway, glucose-6P => glyceraldehyde-3P + pyruvate (module M00008, complete in this genome)
1. beta-D-Glucose 6-phosphate => D-Glucono-1,5-lactone 6-phosphate. beta-D-Glucose 6-phosphate + NADP+ <=> D-Glucono-1,5-lactone 6-phosphate + NADPH + H+ (R02736, EC 1.1.1.363, 1.1.1.49). Catalysed by glucose-6-phosphate 1-dehydrogenase: zwf (ABSY19_04285).
2. D-Glucono-1,5-lactone 6-phosphate => 6-Phospho-D-gluconate. D-Glucono-1,5-lactone 6-phosphate + H2O <=> 6-Phospho-D-gluconate (R02035, EC 3.1.1.31). Catalysed by 6-phosphogluconolactonase: pgl (ABSY19_04290).
3. 6-Phospho-D-gluconate => 2-Dehydro-3-deoxy-6-phospho-D-gluconate. 6-Phospho-D-gluconate <=> 2-Dehydro-3-deoxy-6-phospho-D-gluconate + H2O (R02036, EC 4.2.1.12). Catalysed by phosphogluconate dehydratase: edd (ABSY19_04295).
4. 2-Dehydro-3-deoxy-6-phospho-D-gluconate <=> D-Glyceraldehyde 3-phosphate + Pyruvate (R05605, EC 4.1.2.14). Catalysed by 2-dehydro-3-deoxyphosphogluconate aldolase / (4S)-4-hydroxy-2-oxoglutarate aldolase: eda (ABSY19_04300).

Glycine cleavage system (module M00621, complete in this genome)
1. Glycine + Lipoylprotein <=> [Protein]-S8-aminomethyldihydrolipoyllysine + CO2 (R03425, EC 1.4.4.2). Catalysed by glycine cleavage system P protein (glycine dehydrogenase): gcvP (ABSY19_03110).
2. [Protein]-S8-aminomethyldihydrolipoyllysine + Tetrahydrofolate <=> Dihydrolipoylprotein + 5,10-Methylenetetrahydrofolate + Ammonia (R04125, EC 2.1.2.10). Catalysed by glycine cleavage system T protein (aminomethyltransferase): gcvT (ABSY19_03100).
3. Dihydrolipoylprotein => Lipoylprotein. Dihydrolipoylprotein + NAD+ <=> Lipoylprotein + NADH + H+ (R03815, EC 1.8.1.4). Catalysed by dihydrolipoyl dehydrogenase: lpdA.
4. From the substrate of step 2: Glycine + Tetrahydrofolate => Ammonia + 5,10-Methylenetetrahydrofolate. Glycine + Tetrahydrofolate + NAD+ <=> 5,10-Methylenetetrahydrofolate + Ammonia + CO2 + NADH + H+ (R01221, EC 1.4.1.27). Catalysed by glycine cleavage system P protein (glycine dehydrogenase): gcvP; dihydrolipoyl dehydrogenase: lpdA; glycine cleavage system T protein (aminomethyltransferase): gcvT; glycine cleavage system H protein: gcvH (ABSY19_03105), ABSY19_03985.

Serine biosynthesis, glycerate-3P => serine (module M00020, complete in this genome)
1. 3-Phospho-D-glycerate => 3-Phosphonooxypyruvate. 3-Phospho-D-glycerate + NAD+ <=> 3-Phosphonooxypyruvate + NADH + H+ (R01513, EC 1.1.1.95). Catalysed by D-3-phosphoglycerate dehydrogenase / 2-oxoglutarate reductase: ABSY19_00680, ABSY19_02255, ABSY19_06915, serA (ABSY19_07105), ABSY19_10130, ABSY19_27705.
2. 3-Phosphonooxypyruvate => O-Phospho-L-serine. O-Phospho-L-serine + 2-Oxoglutarate <=> 3-Phosphonooxypyruvate + L-Glutamate (R04173, EC 2.6.1.52). Catalysed by phosphoserine aminotransferase: serC (ABSY19_03505).
3. O-Phospho-L-serine => L-Serine. O-Phospho-L-serine + H2O <=> L-Serine + Orthophosphate (R00582, EC 3.1.3.3). Catalysed by phosphoserine phosphatase: serB (ABSY19_01805).

Cysteine biosynthesis, serine => cysteine (module M00021, complete in this genome)
1. L-Serine => O-Acetyl-L-serine. L-Serine + Acetyl-CoA <=> O-Acetyl-L-serine + CoA (R00586, EC 2.3.1.30). Catalysed by serine O-acetyltransferase: epsC (ABSY19_02420), cysE (ABSY19_23845).
2. O-Acetyl-L-serine + Hydrogen sulfide => L-Cysteine. O-Acetyl-L-serine + Hydrogen sulfide <=> L-Cysteine + Acetate (R00897, EC 2.5.1.47). Catalysed by cysteine synthase: ABSY19_24095.

Reductive pentose phosphate cycle (Calvin cycle) (module M00165, partly present)
1. CO2 + D-Ribulose 1,5-bisphosphate => 3-Phospho-D-glycerate. Reaction R00024. No gene is listed for this step.
2. 3-Phospho-D-glycerate <=> 3-Phospho-D-glyceroyl phosphate. Reaction R01512 (ABSY19_15650), as in step 3 of module M00002.
3. 3-Phospho-D-glyceroyl phosphate <=> D-Glyceraldehyde 3-phosphate. Reaction R01061 (gap), as in step 2 of module M00002.
4. D-Glyceraldehyde 3-phosphate <=> Glycerone phosphate. Reaction R01015 (tpiA), as in step 1 of module M00002.
5. D-Glyceraldehyde 3-phosphate + Glycerone phosphate <=> D-Fructose 1,6-bisphosphate. D-Fructose 1,6-bisphosphate <=> Glycerone phosphate + D-Glyceraldehyde 3-phosphate (R01068, EC 4.1.2.13). Catalysed by fructose-bisphosphate aldolase, class II: fba (ABSY19_16750).
6. D-Fructose 1,6-bisphosphate => D-Fructose 6-phosphate. D-Fructose 1,6-bisphosphate + H2O <=> D-Fructose 6-phosphate + Orthophosphate (R00762, EC 3.1.3.11). Catalysed by fructose-1,6-bisphosphatase I: ABSY19_06465.
7. D-Fructose 6-phosphate + D-Glyceraldehyde 3-phosphate <=> D-Erythrose 4-phosphate + D-Xylulose 5-phosphate. Reaction R01067 (ABSY19_07840, ABSY19_07845, ABSY19_12780, ABSY19_12785, tkt), as in step 1 of module M00007.
8. D-Erythrose 4-phosphate + Glycerone phosphate => Sedoheptulose 1,7-bisphosphate. Sedoheptulose 1,7-bisphosphate <=> Glycerone phosphate + D-Erythrose 4-phosphate (R01829, EC 4.1.2.13). Catalysed by fructose-bisphosphate aldolase, class II: fba.
9. From the product of step 7: D-Erythrose 4-phosphate + D-Fructose 6-phosphate <=> Sedoheptulose 7-phosphate + D-Glyceraldehyde 3-phosphate. Reaction R08575 (tal), as in step 2 of module M00007.
10. From the product of step 8: Sedoheptulose 1,7-bisphosphate => Sedoheptulose 7-phosphate. Reaction R01845. No gene is listed for this step.
11. Sedoheptulose 7-phosphate + D-Glyceraldehyde 3-phosphate <=> D-Ribose 5-phosphate + D-Xylulose 5-phosphate. Reaction R01641 (ABSY19_07840, ABSY19_07845, ABSY19_12780, ABSY19_12785, tkt), as in step 3 of module M00007.
12. D-Ribose 5-phosphate <=> D-Ribulose 5-phosphate. Reaction R01056 (rpiA), as in step 5 of module M00007.
13. From the product of step 11: D-Xylulose 5-phosphate <=> D-Ribulose 5-phosphate. Reaction R01529 (rpe), as in step 4 of module M00007.
14. D-Ribulose 5-phosphate => D-Ribulose 1,5-bisphosphate. Reaction R01523. No gene is listed for this step.

Dicarboxylate-hydroxybutyrate cycle (module M00374, partly present)
1. Acetyl-CoA <=> Pyruvate. Reaction R01196. No gene is listed for this step.
2. Pyruvate => Phosphoenolpyruvate. ATP + Pyruvate + H2O <=> AMP + Phosphoenolpyruvate + Orthophosphate (R00199, EC 2.7.9.2). Catalysed by pyruvate, water dikinase: ppsA (ABSY19_25235).
3. Phosphoenolpyruvate => Oxaloacetate. Orthophosphate + Oxaloacetate <=> H2O + Phosphoenolpyruvate + CO2 (R00345, EC 4.1.1.31). Catalysed by phosphoenolpyruvate carboxylase: ppc (ABSY19_07275).
4. Oxaloacetate <=> (S)-Malate. Reaction R00342 (ABSY19_22245), as in step 10 of module M00009.
5. (S)-Malate <=> Fumarate. Reaction R01082 (ABSY19_26380, fumC), as in step 9 of module M00009.
6. Fumarate <=> Succinate. Reaction R02164 (sdhA, ABSY19_05605, ABSY19_22220, sdhC, sdhD), as in step 8 of module M00009.
7. Succinate <=> Succinyl-CoA. Reaction R00405 (sucD, sucC), as in step 7 of module M00009.
8. Succinyl-CoA => Succinate semialdehyde. Reaction R09280. No gene is listed for this step.
9. Succinate semialdehyde <=> 4-Hydroxybutanoic acid. Reaction R09281. No gene is listed for this step.
10. 4-Hydroxybutanoic acid => 4-Hydroxybutyryl-CoA. Reaction R09279. No gene is listed for this step.
11. 4-Hydroxybutyryl-CoA <=> Crotonoyl-CoA. 4-Hydroxybutyryl-CoA <=> Crotonoyl-CoA + H2O (R10782, EC 4.2.1.120). Catalysed by 4-hydroxybutyryl-CoA dehydratase / vinylacetyl-CoA-Delta-isomerase: ABSY19_01545.
12. Crotonoyl-CoA <=> (S)-3-Hydroxybutanoyl-CoA. (S)-3-Hydroxybutanoyl-CoA <=> Crotonoyl-CoA + H2O (R03026, EC 4.2.1.150, 4.2.1.17). Catalysed by short-chain-enoyl-CoA hydratase: ABSY19_00200, ABSY19_07395, ABSY19_12130; 3-hydroxyacyl-CoA dehydrogenase / enoyl-CoA hydratase / 3-hydroxybutyryl-CoA epimerase: ABSY19_00250, ABSY19_01235, ABSY19_20875.
13. (S)-3-Hydroxybutanoyl-CoA <=> Acetoacetyl-CoA. (S)-3-Hydroxybutanoyl-CoA + NAD+ <=> Acetoacetyl-CoA + NADH + H+ (R01975, EC 1.1.1.35). Catalysed by 3-hydroxyacyl-CoA dehydrogenase / enoyl-CoA hydratase / 3-hydroxybutyryl-CoA epimerase: ABSY19_00250, ABSY19_01235, ABSY19_20875; 3-hydroxyacyl-CoA dehydrogenase: ABSY19_17890, ABSY19_28100.
14. Acetoacetyl-CoA <=> Acetyl-CoA. 2 Acetyl-CoA <=> CoA + Acetoacetyl-CoA (R00238, EC 2.3.1.9). Catalysed by acetyl-CoA C-acetyltransferase: ABSY19_00255, ABSY19_00455, ABSY19_01085, ABSY19_01230, ABSY19_10870, ABSY19_20880, bktB (ABSY19_22960), ABSY19_24500, ABSY19_24660.

Pentose phosphate pathway (Pentose phosphate cycle) (module M00004, partly present)
1. beta-D-Glucose 6-phosphate => D-Glucono-1,5-lactone 6-phosphate. Reaction R02736 (zwf), as in step 1 of module M00008. Alternatively: beta-D-Glucose 6-phosphate + NAD+ <=> D-Glucono-1,5-lactone 6-phosphate + NADH + H+ (R10907, EC 1.1.1.363). Catalysed by glucose-6-phosphate 1-dehydrogenase: zwf.
2. D-Glucono-1,5-lactone 6-phosphate => 6-Phospho-D-gluconate. Reaction R02035 (pgl), as in step 2 of module M00008.
3. 6-Phospho-D-gluconate => D-Ribulose 5-phosphate. Reaction R01528 or R10221. No gene is listed for this step.
4. D-Ribulose 5-phosphate <=> D-Xylulose 5-phosphate. Reaction R01529 (rpe), as in step 4 of module M00007.
5. From the product of step 3: D-Ribulose 5-phosphate <=> D-Ribose 5-phosphate. Reaction R01056 (rpiA), as in step 5 of module M00007.
6. D-Ribose 5-phosphate + D-Xylulose 5-phosphate <=> Sedoheptulose 7-phosphate + D-Glyceraldehyde 3-phosphate. Reaction R01641 (ABSY19_07840, ABSY19_07845, ABSY19_12780, ABSY19_12785, tkt), as in step 3 of module M00007.
7. Sedoheptulose 7-phosphate + D-Glyceraldehyde 3-phosphate <=> D-Erythrose 4-phosphate + D-Fructose 6-phosphate. Reaction R08575 (tal), as in step 2 of module M00007.
8. D-Erythrose 4-phosphate + D-Xylulose 5-phosphate <=> D-Fructose 6-phosphate + D-Glyceraldehyde 3-phosphate. Reaction R01067 (ABSY19_07840, ABSY19_07845, ABSY19_12780, ABSY19_12785, tkt), as in step 1 of module M00007.
9. D-Fructose 6-phosphate <=> alpha-D-Glucose 6-phosphate. alpha-D-Glucose 6-phosphate <=> D-Fructose 6-phosphate (R13199, EC 5.3.1.9). Catalysed by glucose-6-phosphate isomerase: pgi (ABSY19_04305).
10. alpha-D-Glucose 6-phosphate <=> beta-D-Glucose 6-phosphate (R02739, EC 5.3.1.9). Catalysed by glucose-6-phosphate isomerase: pgi.

Formaldehyde assimilation, serine pathway (module M00346, partly present)
1. Glycine => L-Serine. 5,10-Methylenetetrahydrofolate + Glycine + H2O <=> Tetrahydrofolate + L-Serine (R00945, EC 2.1.2.1). Catalysed by glycine hydroxymethyltransferase: glyA (ABSY19_02795).
2. L-Serine => Hydroxypyruvate. L-Serine + Glyoxylate <=> Hydroxypyruvate + Glycine (R00588, EC 2.6.1.45). Catalysed by alanine-glyoxylate transaminase / serine-glyoxylate transaminase / serine-pyruvate transaminase: ABSY19_17105.
3. Hydroxypyruvate => D-Glycerate. Reaction R01388. No gene is listed for this step.
4. D-Glycerate => 2-Phospho-D-glycerate. D-Glycerate + ATP <=> 2-Phospho-D-glycerate + ADP (R08572, EC 2.7.1.165). Catalysed by glycerate 2-kinase: ABSY19_07135.
5. 2-Phospho-D-glycerate <=> Phosphoenolpyruvate. Reaction R00658 (eno), as in step 5 of module M00002.
6. Phosphoenolpyruvate => Oxaloacetate. Reaction R00345 (ppc), as in step 3 of module M00374.
7. Oxaloacetate <=> (S)-Malate. Reaction R00342 (ABSY19_22245), as in step 10 of module M00009.
8. (S)-Malate => L-Malyl-CoA. Reaction R01256. No gene is listed for this step.
9. L-Malyl-CoA <=> Glyoxylate. Reaction R00473. No gene is listed for this step.
10. Glyoxylate => Glycine. Reaction R00588 (ABSY19_17105), as in step 2 of module M00346.

Photorespiration (module M00532, partly present)
1. D-Ribulose 1,5-bisphosphate => 2-Phosphoglycolate + 3-Phospho-D-glycerate. Reaction R03140. No gene is listed for this step.
2. 2-Phosphoglycolate => Glycolate. Reaction R01334. No gene is listed for this step.
3. Glycolate + Oxygen => Glyoxylate + Hydrogen peroxide. Reaction R00475. No gene is listed for this step.
4. Hydrogen peroxide => Oxygen. 2 Hydrogen peroxide <=> Oxygen + 2 H2O (R00009, EC 1.11.1.6). Catalysed by catalase: ABSY19_04500, ABSY19_05525.
5. From the product of step 3: Glyoxylate + L-Glutamate => 2-Oxoglutarate + Glycine. Glycine + 2-Oxoglutarate <=> Glyoxylate + L-Glutamate (R00372, EC 2.6.1.44). Catalysed by alanine-glyoxylate transaminase / serine-glyoxylate transaminase / serine-pyruvate transaminase: ABSY19_17105.
- Alternative to step 5: Glyoxylate => Glycine. L-Alanine + Glyoxylate <=> Pyruvate + Glycine (R00369, EC 2.6.1.44). Catalysed by alanine-glyoxylate transaminase / serine-glyoxylate transaminase / serine-pyruvate transaminase: ABSY19_17105.
6. Glycine => L-Serine. Reaction R00945 (glyA), as in step 1 of module M00346.
7. L-Serine + Glyoxylate => Hydroxypyruvate + Glycine. Reaction R00588 (ABSY19_17105), as in step 2 of module M00346.
8. Hydroxypyruvate => D-Glycerate. Reaction R01388 or R01392. No gene is listed for this step.
9. D-Glycerate => 3-Phospho-D-glycerate. Reaction R01514. No gene is listed for this step.
10. From the product of step 7: Glycine => Ammonia. Reaction R01221 (gcvP, lpdA, gcvT, gcvH, ABSY19_03985), as in step 4 of module M00621.

Propanoyl-CoA metabolism, propanoyl-CoA => succinyl-CoA (module M00741, partly present)
1. Propanoyl-CoA => (S)-Methylmalonyl-CoA. ATP + Propanoyl-CoA + HCO3- <=> ADP + Orthophosphate + (S)-Methylmalonyl-CoA (R01859, EC 6.4.1.3). Catalysed by propionyl-CoA carboxylase alpha subunit: ABSY19_01030; propionyl-CoA carboxylase beta subunit: ABSY19_01035; acetyl-CoA/propionyl-CoA/long-chain acyl-CoA carboxylase, biotin carboxylase, biotin carboxyl carrier protein: ABSY19_21205.
2. (S)-Methylmalonyl-CoA => (R)-Methylmalonyl-CoA. Reaction R02765. No gene is listed for this step.
3. (R)-Methylmalonyl-CoA <=> Succinyl-CoA (R00833, EC 5.4.99.2). Catalysed by methylmalonyl-CoA mutase: scpA (ABSY19_01045).

Further reactions
- Acetyl-CoA => Malonyl-CoA. ATP + Acetyl-CoA + HCO3- <=> ADP + Orthophosphate + Malonyl-CoA (R00742, EC 6.4.1.2). Catalysed by acetyl-CoA carboxylase, biotin carboxylase subunit: ABSY19_05710, accC (ABSY19_18830); acetyl-CoA carboxylase carboxyl transferase subunit alpha: ABSY19_02730; acetyl-CoA carboxylase carboxyl transferase subunit beta: accD (ABSY19_22150); acetyl-CoA carboxylase biotin carboxyl carrier protein: accB (ABSY19_18825); acetyl-CoA/propionyl-CoA/long-chain acyl-CoA carboxylase, biotin carboxylase, biotin carboxyl carrier protein: ABSY19_21205.
- 3-Hydroxypropionyl-CoA => Propenoyl-CoA. 3-Hydroxypropionyl-CoA <=> Propenoyl-CoA + H2O (R03045, EC 4.2.1.17). Catalysed by 3-hydroxyacyl-CoA dehydrogenase / enoyl-CoA hydratase / 3-hydroxybutyryl-CoA epimerase: ABSY19_00250, ABSY19_01235, ABSY19_20875.
- 2-Methylfumaryl-CoA <=> 3-Methylfumaryl-CoA (R09283, EC 5.4.1.3). Catalysed by 2-methylfumaryl-CoA isomerase: ABSY19_00415.
- 3-Methylfumaryl-CoA => (3S)-Citramalyl-CoA. 3-Methylfumaryl-CoA + H2O <=> (3S)-Citramalyl-CoA (R09282, EC 4.2.1.153). Catalysed by 3-methylfumaryl-CoA hydratase: ABSY19_00435, ABSY19_10255.
- Acetoacetyl-CoA <=> (R)-3-Hydroxybutanoyl-CoA. (R)-3-Hydroxybutanoyl-CoA + NADP+ <=> Acetoacetyl-CoA + NADPH + H+ (R01977, EC 1.1.1.36). Catalysed by acetoacetyl-CoA reductase: phbB (ABSY19_01080).
- (R)-3-Hydroxybutanoyl-CoA <=> Crotonoyl-CoA. (R)-3-Hydroxybutanoyl-CoA <=> Crotonoyl-CoA + H2O (R03027, EC 4.2.1.55). Catalysed by 3-hydroxybutyryl-CoA dehydratase: ABSY19_18180.
- (2S)-Methylsuccinyl-CoA => 2-Methylfumaryl-CoA. (2S)-Methylsuccinyl-CoA + Electron-transferring flavoprotein <=> 2-Methylfumaryl-CoA + Reduced electron-transferring flavoprotein (R09293, EC 1.3.8.12). Catalysed by (2S)-methylsuccinyl-CoA dehydrogenase: ABSY19_00420.
- alpha-D-Glucose => alpha-D-Glucose 6-phosphate. ATP + alpha-D-Glucose <=> ADP + alpha-D-Glucose 6-phosphate (R01786, EC 2.7.1.2). Catalysed by glucokinase: glk (ABSY19_10475).
- Acetate <=> Acetyl phosphate. ATP + Acetate <=> ADP + Acetyl phosphate (R00315, EC 2.7.2.1). Catalysed by acetate kinase: ABSY19_00655.
- Acetate => Acetyl-CoA. ATP + Acetate + CoA <=> AMP + Diphosphate + Acetyl-CoA (R00235, EC 6.2.1.1). Catalysed by acetyl-CoA synthetase: ABSY19_00545, ABSY19_06440, ABSY19_20990, acs (ABSY19_26415).
- 10-Formyltetrahydrofolate => 5,10-Methenyltetrahydrofolate. 5,10-Methenyltetrahydrofolate + H2O <=> 10-Formyltetrahydrofolate + H+ (R01655, EC 3.5.4.9). Catalysed by methylenetetrahydrofolate dehydrogenase (NADP+) / methenyltetrahydrofolate cyclohydrolase: folD (ABSY19_01595).
- 5,10-Methenyltetrahydrofolate => 5,10-Methylenetetrahydrofolate. 5,10-Methylenetetrahydrofolate + NADP+ <=> 5,10-Methenyltetrahydrofolate + NADPH (R01220, EC 1.5.1.5). Catalysed by methylenetetrahydrofolate dehydrogenase (NADP+) / methenyltetrahydrofolate cyclohydrolase: folD.
- 5,10-Methylenetetrahydrofolate => 5-Methyltetrahydrofolate. 5-Methyltetrahydrofolate + NAD+ <=> 5,10-Methylenetetrahydrofolate + NADH + H+ (R07168, EC 1.5.1.54). Catalysed by methylenetetrahydrofolate reductase (NADH): metF (ABSY19_10705).
- Propanoyl-CoA => Propenoyl-CoA. Electron-transferring flavoprotein + Propanoyl-CoA <=> Reduced electron-transferring flavoprotein + Propenoyl-CoA (R04432, EC 1.3.8.1). Catalysed by butyryl-CoA dehydrogenase: ABSY19_10860, ABSY19_12120.
- 3-Oxopropanoate => Acetyl-CoA. 3-Oxopropanoate + CoA + NAD+ <=> Acetyl-CoA + CO2 + NADH + H+ (R00705, EC 1.2.1.18, 1.2.1.27). Catalysed by malonate-semialdehyde dehydrogenase (acetylating) / methylmalonate-semialdehyde dehydrogenase: ABSY19_13050.
- 3-Oxopropanoate => Acetyl-CoA. 3-Oxopropanoate + CoA + NADP+ <=> Acetyl-CoA + CO2 + NADPH + H+ (R00706, EC 1.2.1.18). Catalysed by malonate-semialdehyde dehydrogenase (acetylating) / methylmalonate-semialdehyde dehydrogenase: ABSY19_13050.
- 2-Dehydro-3-deoxy-D-gluconate => 2-Dehydro-3-deoxy-6-phospho-D-gluconate. ATP + 2-Dehydro-3-deoxy-D-gluconate <=> ADP + 2-Dehydro-3-deoxy-6-phospho-D-gluconate (R01541, EC 2.7.1.45). Catalysed by 2-dehydro-3-deoxygluconokinase: ABSY19_06905.
- (S)-Malate <=> Pyruvate + CO2. (S)-Malate + NADP+ <=> Pyruvate + CO2 + NADPH + H+ (R00216, EC 1.1.1.40). Catalysed by malate dehydrogenase (oxaloacetate-decarboxylating)(NADP+): ABSY19_15100, ABSY19_21935.
- D-Ribose 5-phosphate <=> 5-Phospho-alpha-D-ribose 1-diphosphate. ATP + D-Ribose 5-phosphate <=> AMP + 5-Phospho-alpha-D-ribose 1-diphosphate (R01049, EC 2.7.6.1). Catalysed by ribose-phosphate pyrophosphokinase: ABSY19_20150.
- 2-Oxoglutarate <=> L-Glutamate. L-Glutamate + NADP+ + H2O <=> 2-Oxoglutarate + Ammonia + NADPH + H+ (R00248, EC 1.4.1.3). Catalysed by glutamate dehydrogenase (NAD(P)+): ABSY19_24065.
- (Z)-But-2-ene-1,2,3-tricarboxylate <=> (2S,3R)-3-Hydroxybutane-1,2,3-tricarboxylate. (2S,3R)-3-Hydroxybutane-1,2,3-tricarboxylate <=> (Z)-But-2-ene-1,2,3-tricarboxylate + H2O (R04425, EC 4.2.1.99). Catalysed by aconitate hydratase 2 / 2-methylisocitrate dehydratase: acnB; aconitate hydratase A / 2-methylisocitrate dehydratase: acnA.
- Pyruvate => Acetyl-CoA. Pyruvate + CoA + NAD+ <=> Acetyl-CoA + CO2 + NADH + H+ (R00209, EC 1.2.1.104). Catalysed by pyruvate dehydrogenase E1 component: aceE (ABSY19_01580), mdeB (ABSY19_17330); dihydrolipoyl dehydrogenase: lpdA; pyruvate dehydrogenase E2 component (dihydrolipoyllysine-residue acetyltransferase): aceF (ABSY19_01575).
- Succinate semialdehyde <=> 4-Hydroxybutanoic acid. 4-Hydroxybutanoic acid + NAD+ <=> Succinate semialdehyde + NADH + H+ (R01644, EC 1.1.1.61). Catalysed by 4-hydroxybutyrate dehydrogenase: ABSY19_28270.
- Butanoyl-CoA => Crotonoyl-CoA. Butanoyl-CoA + FAD <=> FADH2 + Crotonoyl-CoA (R01175, EC 1.3.8.1). Catalysed by butyryl-CoA dehydrogenase: ABSY19_10860, ABSY19_12120.
- (S)-3-Hydroxybutanoyl-CoA <=> Acetoacetyl-CoA. (S)-3-Hydroxybutanoyl-CoA + NADP+ <=> Acetoacetyl-CoA + NADPH + H+ (R01976, EC 1.1.1.157). Catalysed by 3-hydroxybutyryl-CoA dehydrogenase: ABSY19_00440, ABSY19_12110, ABSY19_12115, ABSY19_17700, ABSY19_27695.
- 2-Oxoglutarate => Succinyl-CoA. 2-Oxoglutarate + CoA + NAD+ <=> Succinyl-CoA + CO2 + NADH + H+ (R08549, EC 1.2.1.105). Catalysed by 2-oxoglutarate dehydrogenase E1 component: ABSY19_01520; dihydrolipoyl dehydrogenase: lpdA; 2-oxoglutarate dehydrogenase E2 component (dihydrolipoamide succinyltransferase): odhB.
- alpha-D-Glucose 6-phosphate <=> beta-D-Fructose 6-phosphate (R02740, EC 5.3.1.9). Catalysed by glucose-6-phosphate isomerase: pgi.
- L-Serine => Ammonia + Pyruvate. L-Serine <=> Pyruvate + Ammonia (R00220, EC 4.3.1.19). Catalysed by threonine dehydratase: ilvA (ABSY19_09190), ABSY19_11065, ABSY19_13465.
- Formate => CO2. Formate + NAD+ <=> H+ + CO2 + NADH (R00519, EC 1.17.1.9). Catalysed by formate dehydrogenase major subunit: fdnG (ABSY19_04045), ABSY19_08070, ABSY19_10760; formate dehydrogenase iron-sulfur subunit: fdxH (ABSY19_04040), fdh3B (ABSY19_08065); formate dehydrogenase subunit gamma: ABSY19_04035, ABSY19_08055; formate dehydrogenase beta subunit: ABSY19_10765.
- D-Gluconic acid => 6-Phospho-D-gluconate. ATP + D-Gluconic acid <=> ADP + 6-Phospho-D-gluconate (R01737, EC 2.7.1.12). Catalysed by gluconokinase: ABSY19_04360.
- Formaldehyde => Formate. S-Formylglutathione + H2O <=> Formate + Glutathione (R00527, EC 3.1.2.12). Catalysed by S-formylglutathione hydrolase: fghA (ABSY19_21985).
- Formaldehyde => Formate. S-(Hydroxymethyl)glutathione + NAD+ <=> S-Formylglutathione + NADH + H+ (R06983, EC 1.1.1.284). Catalysed by S-(hydroxymethyl)glutathione dehydrogenase / alcohol dehydrogenase: ABSY19_05795, ABSY19_10440, ABSY19_21980.
- Formamide => Formate + Ammonia. Formamide + H2O <=> Formate + Ammonia (R00524, EC 3.5.1.49). Catalysed by formamidase: fmdA (ABSY19_17410).
- Links beta-D-Glucose and D-Glucono-1,5-lactone. beta-D-Glucose + NAD+ <=> D-Glucono-1,5-lactone + NADH + H+ (R01520, EC 1.1.1.47). Catalysed by glucose 1-dehydrogenase: ABSY19_22690.
- Links beta-D-Glucose and D-Glucono-1,5-lactone. beta-D-Glucose + NADP+ <=> D-Glucono-1,5-lactone + NADPH + H+ (R01521, EC 1.1.1.47). Catalysed by glucose 1-dehydrogenase: ABSY19_22690.

Modules complete in this genome
- Serine biosynthesis, glycerate-3P => serine (M00020)
- Cysteine biosynthesis, serine => cysteine (M00021)
- Citrate cycle, first carbon oxidation, oxaloacetate => 2-oxoglutarate (M00010)
- Citrate cycle, second carbon oxidation, 2-oxoglutarate => oxaloacetate (M00011)
- Glyoxylate cycle (M00012)
- Glycolysis, core module involving three-carbon compounds (M00002)
- PRPP biosynthesis, ribose-5P => PRPP (M00005)
- Pentose phosphate pathway, non-oxidative phase, fructose-6P => ribose-5P (M00007)
- Entner-Doudoroff pathway, glucose-6P => glyceraldehyde-3P + pyruvate (M00008)
- Citrate cycle (TCA cycle, Krebs cycle) (M00009)
- Glycine cleavage system (M00621)
- CAM (Crassulacean acid metabolism), dark (M00168)
- Pyruvate oxidation, pyruvate => acetyl-CoA (M00307)
